AGORA2 Pseudomonas aeruginosa LCT PA102, a genome-scale metabolic model of Pseudomonas aeruginosa LCT PA102: subsystems with one or two reactions
Reactions are grouped by the subsystem they have in other AGORA2 strains.

- 10-Deoxymethymycin + H+ + NADPH + O2 -> H2O + Methymycin + NADP+ in the cytoplasm. 10-deoxymethymycin,reduced ferredoxin:oxygen oxidoreductase (methymycin-forming), encoded by WP_016852338.1.
- 10-Deoxymethymycin + H+ + NADPH + O2 -> H2O + NADP+ + Neomethymycin in the cytoplasm. 10-deoxymethymycin,reduced ferredoxin:oxygen oxidoreductase (neomethymycin-forming), encoded by WP_016852338.1.
Subsystem: Biosynthesis of 12-, 14- and 16-membered macrolides

- 2-Dehydro-3-deoxy-L-pentonate -> 2,5-Dioxopentanoate + H2O in the cytoplasm. 2-Dehydro-3-deoxy-L-arabinonate hydro-lyase (EC 4.2.1.43), encoded by W7O_RS0116000 or WP_016852279.1 or W7O_RS0116005.
- D-Galactarate -> 5-Dehydro-4-deoxy-D-glucarate + H2O in the cytoplasm. galactarate dehydratase (EC 4.2.1.42), encoded by W7O_RS0114505 or WP_003105513.1.
Subsystem: Ascorbate and aldarate metabolism

- ATP + Dimethylallyl diphosphate + H+ <-> Isopentenyladenosine-5-triphosphate + Diphosphate in the cytoplasm. 2-Isopentenyl-diphosphate:ATP delta2-isopentenyltransferase, encoded by W7O_RS0112330 or WP_003121077.1.
- ADP + Dimethylallyl diphosphate + H+ <-> Isopnetenyladenosine-5-diphosphate + Diphosphate in the cytoplasm. 2-Isopentenyl-diphosphate:ADP delta2-isopentenyltransferase, encoded by WP_003121077.1 or W7O_RS0112330.
Subsystem: Zeatin biosynthesis

- 3-Fluorocatechol + O2 <-> 2-Fluoro-cis,cis-muconate + 2 H+ in the cytoplasm. 3-fluorocatechol:oxygen 1,2-oxidoreductase, encoded by W7O_RS0130230 or WP_016852833.1.
- 4-Fluorocatechol + O2 <-> 3-Fluoro-cis,cis-muconate + 2 H+ in the cytoplasm. 4-fluorocatechol:oxygen 1,2-oxidoreductase, encoded by WP_016852833.1 or W7O_RS0130230.
Subsystem: Fluorobenzoate degradation

- (Hydroxymethylphenyl)succinyl-CoA + NAD+ <-> Benzoylsuccinyl-CoA + H+ + NADH in the cytoplasm. (3S)-3-Hydroxyacyl-CoA:NAD+ oxidoreductase, encoded by W7O_RS0103785 or WP_016851769.1 or WP_003100061.1 or W7O_RS0129980 or WP_003140029.1 or W7O_RS0126550 or W7O_RS0103225 or W7O_RS0115645 or WP_003123194.1 or W7O_RS0114650 or WP_016852575.1.
- 4-Methylmuconolactone <-> 3-Methylmuconolactone in the cytoplasm. 4-Carboxymethyl-4-methylbut-2-en-1,4-olide methylmutase, encoded by WP_003106314.1.
Subsystem: Toluene degradation

- 3-hydroxypropanoyl-CoA(4-) <-> H2O + acryloyl-CoA(4-) in the cytoplasm. 3-Hydroxypropionyl-CoA hydro-lyase, encoded by WP_003101155.1 or WP_003085498.1 or W7O_RS0126550 or WP_003086299.1 or WP_003087759.1 or WP_009876204.1 or WP_003116159.1 or W7O_RS0113515 or W7O_RS0127865 or WP_003104155.1 or WP_003117497.1 or WP_003114421.1 or WP_003087972.1 or WP_003120788.1 or W7O_RS0127445 or WP_003091874.1 or WP_003143706.1 or W7O_RS0109995 or W7O_RS0114650 or W7O_RS0124385 or W7O_RS0125635 or WP_003091478.1.
- 3-hydroxypropanoyl-CoA(4-) + ADP + phosphate <-> 3-hydroxypropionate + ATP + CoA in the cytoplasm. 3-Hydroxypropionyl-CoA Synthatase, encoded by W7O_RS0108695.
Subsystem: Carbon fixation pathways in prokaryotes

- Apigenin 7-O-beta-D-glucoside + UDP-apiose <-> Apigenin 7-O-[beta-D-apiosyl-(1->2)-beta-D-glucoside] + H+ + UDP in the cytoplasm. UDP-apiose:apigenin 7-O-beta-D-glucoside 2-O-beta-D-apiofuranosyltransferase, encoded by W7O_RS0122135.
Subsystem: Plant polysaccharide degradation

- (2-Aminoethyl)phosphonate + Pyruvate -> L-alanine + Phosphonoacetaldehyde in the cytoplasm. 2 aminoethylphosphonate pyruvate transaminase (EC 2.6.1.37), encoded by W7O_RS0104910.
Subsystem: Phosphonate and phosphinate metabolism

- (3S)-Citryl-CoA <-> Acetyl-CoA + H+ + Oxaloacetate in the cytoplasm. (3S)-citryl-CoA oxaloacetate-lyase (acetyl-CoA-forming), encoded by WP_016852669.1 or W7O_RS0126810.
Subsystem: C5-branched dibasic acid metabolism

- Caffeoyl-CoA + Quinate <-> Chlorogenate + CoA + H+ in the cytoplasm. Caffeoyl-CoA:quinate O-(hydroxycinnamoyl)transferase, encoded by W7O_RS0107605.
Subsystem: Caffeine metabolism

- 2 Ferrocytochrome C + Hydrogen peroxide + 2 H+ -> 2 Ferricytochrome c + 2 H2O in the cytoplasm. Cytochrome c peroxidase (EC 1.11.1.5), encoded by WP_003452495.1.
- H2O + Diphosphate -> H+ + 2 phosphate in the cytoplasm. Inorganic Diphosphatase (EC 3.6.1.1), encoded by WP_003093248.1 or W7O_RS0121075.
Subsystem: Oxidative phosphorylation

- CDP-4-dehydro-3-6-dideoxy-D-glucose + H2O + NAD+ <-> CDP-4-dehydro-6-deoxy-D-glucose + H+ + NADH in the cytoplasm. CDP-4-dehydro-3,6-dideoxy-D-glucose:NAD+ 3-oxydoreductase, encoded by WP_003083347.1.
- CDP-4-dehydro-3-6-dideoxy-D-glucose + H2O + NADP+ <-> CDP-4-dehydro-6-deoxy-D-glucose + H+ + NADPH in the cytoplasm. CDP-4-dehydro-3,6-dideoxy-D-glucose:NADP+ 3-oxydoreductase, encoded by WP_003083347.1.
Subsystem: Polyketide sugar unit biosynthesis

- 2,6-Dihydroxypseudooxynicotine + H2O <-> 2,6-Dihydroxypyridine + 4-Methylaminobutyrate + H+ in the cytoplasm. 2,6-dihydroxypseudooxynicotine hydrolase, encoded by W7O_RS0127130.
- Methylitaconate <-> 2,3-Dimethylmaleate in the cytoplasm. Methylitaconate delta2-delta3-isomerase, encoded by WP_003104294.1 or WP_003109405.1.
Subsystem: Nicotine degradation

- 2-Oxoglutarate + Gibberellin A9 + O2 <-> CO2 + Gibberellin A4 + Succinate in the cytoplasm. (Gibberellin-9),2-oxoglutarate:oxygen oxidoreductase (3beta-hydroxylating), encoded by WP_016562245.1.
- 2-Oxoglutarate + Gibberellin 20 + O2 -> CO2 + Gibberellin 1 + Succinate in the cytoplasm. (Gibberellin-20),2-oxoglutarate:oxygen oxidoreductase (3beta-hydroxylating), encoded by WP_016562245.1.
Subsystem: Diterpenoid biosynthesis

- D-glucurono-6,3-lactone + 2 H2O + NAD+ -> D-glucarate(2-) + 3 H+ + NADH in the cytoplasm. D-Glucuronolactone:NAD+ Oxidoreductase (EC 1.2.1.3), encoded by W7O_RS0100775.
Subsystem: Vitamin C metabolism

- L-Glutamyl-tRNA(Glu) + H+ + NADPH -> L-Glutamate 1-semialdehyde + NADP+ + tRNA (Glu) in the cytoplasm. glutamyl-tRNA reductase (EC 1.2.1.70), encoded by W7O_RS0111770 or WP_016852146.1.
- ATP + L-glutamate + tRNA (Glu) -> AMP + L-Glutamyl-tRNA(Glu) + Diphosphate in the cytoplasm. Glutamyl-tRNA synthetase (EC 6.1.1.17), encoded by W7O_RS0125910.
Subsystem: tRNA Charging

- H2O + NAD+ + trans-Citral <-> Geranic acid + 2 H+ + NADH in the cytoplasm. geranial:NAD+ oxidoreductase, encoded by WP_003111187.1 or W7O_RS0126010 or W7O_RS0125020.
- 3-Hydroxy-5-methylhex-4-enoyl-CoA + NAD+ <-> 5-Methyl-3-oxo-4-hexenoyl-CoA + H+ + NADH in the cytoplasm. 3-hydroxy-5-methylhex-4-enoyl-CoA:NAD+ oxidoreductase, encoded by WP_003123194.1 or W7O_RS0114650 or WP_016852575.1 or W7O_RS0115645 or W7O_RS0129980 or W7O_RS0103225 or WP_003140029.1 or W7O_RS0126550 or W7O_RS0103785 or WP_016851769.1 or WP_003100061.1.
Subsystem: Geraniol degradation

- 2-Hydroxy-6-oxo-7-methylocta-2,4-dienoate + H2O <-> H+ + Isobutyrate, 2-Methylpropanoate + 2-Oxopent-4-enoate in the cytoplasm. 2-Hydroxy-6-oxo-7-methylocta-2,4-dienoate acylhydrolase, encoded by W7O_RS0127130.
- Acetate + H+ + 2-Oxopent-4-enoate <-> 2-Hydroxy-6-oxo-hept-2,4-dienoate + H2O in the cytoplasm. 2-hydroxymuconic semi-aldehyde (m-xylene), encoded by W7O_RS0127130.
Subsystem: Xylene degradation

- 5(S)-HPETE(1-) + 2 Reduced glutathione -> 5(S)-HETE + Oxidized glutathione + H2O in the cytoplasm. Glutathione Peroxidase (EC 1.11.1.9), encoded by WP_003109429.1 or W7O_RS0105730 or WP_003090910.1 or WP_003082631.1.
Subsystem: Arachidonic acid metabolism

- H2O + Isochorismate -> 2,3-Dihydro-2,3-dihydroxybenzoate + Pyruvate in the cytoplasm. isochorismatase (EC 3.3.2.1), encoded by W7O_RS0122000 or W7O_RS0126285 or W7O_RS0103535.
Subsystem: Biosynthesis of siderophore group nonribosomal peptides

- L-cysteate(1-) + H+ -> CO2 + Taurine in the cytoplasm. 3-Sulfoalanine Carboxy-Lyase (EC 4.1.1.15, 4.1.1.29), encoded by WP_003121112.1.
- L-arginine + Taurine <-> Ornithine + Taurocyamine in the cytoplasm. L-arginine:taurine amidinotransferase, encoded by W7O_RS0127675 or WP_003090868.1.
Subsystem: Taurine and hypotaurine metabolism

- Protein serine <-> [Protein]-D-serine in the cytoplasm. [Protein]-L-serine epimerase, encoded by W7O_RS0111750 or WP_003099300.1.
- ATP + Protein histidine -> ADP + H+ + Protein N-pros-phosphohistidine in the cytoplasm. ATP:protein-L-histidine N(pi)-phosphotransferase, encoded by WP_016852802.1 or W7O_RS0129310 or WP_003085814.1 or W7O_RS0108040.
Subsystem: Histone phosphorylation

- cis-2-Methyl-5-isopropylhexa-2,5-dienal + H2O + NAD+ <-> cis-2-Methyl-5-isopropylhexa-2,5-dienoic acid + 2 H+ + NADH in the cytoplasm. cis-2-Methyl-5-isopropylhexa-2,5-dienal dehydrogenase, encoded by WP_003111187.1 or W7O_RS0125020 or W7O_RS0126010.
- H2O + NAD+ + trans-2-Methyl-5-isopropylhexa-2,5-dienal <-> 2 H+ + NADH + trans-2-Methyl-5-isopropylhexa-2,5-dienoic acid in the cytoplasm. trans-2-Methyl-5-isopropylhexa-2,5-dienal dehydrogenase, encoded by W7O_RS0125020 or W7O_RS0126010 or WP_003111187.1.
Subsystem: Limonene and pinene degradation

- H2O + N-Methyl-2-oxoglutaramate <-> 2-Oxoglutarate + methylammonium in the cytoplasm. N-Methyl-2-oxoglutaramate methylamidohydrolase, encoded by WP_003116175.1 or WP_003101137.1 or WP_003116523.1 or WP_004346843.1.
- p-Hydroxyphenylethanolamine <-> (4-hydroxyphenyl)acetaldehyde + Ammonium in the cytoplasm. Octopamine hydro-lyase (deaminating), encoded by WP_003113703.1.
Subsystem: Primary amine metabolism

- 2-Methylnaphthalene + Fumarate -> Naphthyl-2-methyl-succinic acid in the cytoplasm. Spore photoproduct lyase (EC 4.1.99.-), encoded by WP_003093313.1.
Subsystem: Naphthalene degradation

- Ornithine <-> D-ornithinium(1+) in the cytoplasm. Ornithine racemase, encoded by W7O_RS0103225 or W7O_RS0126550 or W7O_RS0114650.
Subsystem: D-Arginine and D-ornithine metabolism

- ATP + CoA + H+ + oxalate(2-) <-> AMP + oxalyl-CoA + Diphosphate in the cytoplasm. Oxalate:CoA ligase (AMP-forming) (EC 6.2.1.8), encoded by W7O_RS0105795.
Subsystem: Oxalate metabolism

- (Z)-Phenylacetaldehyde oxime <-> Benzyl cyanide + H2O in the cytoplasm. (Z)-phenylacetaldehyde-oxime hydro-lyase, encoded by WP_003096515.1 or WP_009878298.1 or W7O_RS0115225 or WP_003100010.1 or W7O_RS0113255.
Subsystem: Cyanoamino acid metabolism

- H2O + Phosphonoacetaldehyde -> Acetaldehyde + phosphate in the cytoplasm. phosphonoacetaldehyde hydrolase (EC 3.11.1.1), encoded by WP_003100114.1 or W7O_RS0104905.
Subsystem: Aminophosphonate metabolism

- H2O + pantetheine -> cysteaminium + (R)-Pantothenate in the cytoplasm. (R)-Pantetheine Amidohydrolase (EC 3.5.1.92), encoded by W7O_RS0107710 or WP_003112605.1.
Subsystem: CoA catabolism

- choloyl-CoA(4-) + H2O -> Cholate + CoA + H+ in the cytoplasm. Palmitoyl Coenzyme A Hydrolase, encoded by W7O_RS0108695.
- NAD+ + 5beta-cholestane-3alpha,7alpha,26-triol <-> H+ + NADH + 3alpha,7alpha-dihydroxy-5beta-cholestan-26-al in the cytoplasm. Alcohol Dehydrogenase Bile Acid Biosynthesis, encoded by W7O_RS0100685 or WP_003113628.1 or WP_003101300.1 or W7O_RS0106435 or WP_016852837.1 or W7O_RS0101870 or WP_016852237.1 or W7O_RS0131450 or W7O_RS0101265 or W7O_RS0114640 or WP_003101834.1 or WP_016852901.1 or W7O_RS0115860.
Subsystem: Bile acid synthesis

- ATP + Lipoate <-> lipoyl-AMP(1-) + Diphosphate in the cytoplasm. RE1944 (EC 2.3.1.65), encoded by W7O_RS0109745.
Subsystem: Lipoate metabolism

- H2O + Sedoheptulose 1,7-bisphosphate -> phosphate + Sedoheptulose 7-phosphate in the cytoplasm. Sedoheptulose 1,7-bisphosphate 1-phosphohydrolase, encoded by W7O_RS0116645 or W7O_RS0108260.
Subsystem: Carbon fixation in photosynthetic organisms

- H+ [periplasm] + Trimethylamine N-oxide [periplasm] <-> H+ [cytoplasm] + Trimethylamine N-oxide [cytoplasm]. Trimethylamine N-oxide transport via proton symport, reversible, periplasmatic, no gene assigned.
Subsystem: Transport